AGORA2 Selenomonas ruminantium L14: Terpenoid backbone biosynthesis
Organism: Selenomonas ruminantium L14
14 reactions and 10 genes.

1. 1-deoxy-D-xylulose 5-phosphate synthase, EC 4.1.3.37
   Glyceraldehyde 3-phosphate + proton + Pyruvate -> Carbon dioxide + 1-deoxy-D-xylulose 5-phosphate  (cytosol)
   Genes: Selenomonas_ruminantium_L14__.RAST.CDS.2966 or Selenomonas_ruminantium_L14__.RAST.CDS.2878

2. 1-deoxy-D-xylulose reductoisomerase, reversible, EC 1.1.1.267
   1-deoxy-D-xylulose 5-phosphate + proton + Nicotinamide adenine dinucleotide phosphate - reduced <-> 2-C-methyl-D-erythritol 4-phosphate + Nicotinamide adenine dinucleotide phosphate  (cytosol)
   Genes: Selenomonas_ruminantium_L14__.RAST.CDS.1153

3. 2-C-methyl-D-erythritol 4-phosphate cytidylyltransferase, EC 2.7.7.60
   2-C-methyl-D-erythritol 4-phosphate + CTP + proton -> 4-(cytidine 5-diphospho)-2-C-methyl-D-erythritol + Diphosphate  (cytosol)
   Genes: Selenomonas_ruminantium_L14__.RAST.CDS.844

4. 4-(cytidine 5-diphospho)-2-C-methyl-D-erythritol kinase, EC 2.7.1.148
   4-(cytidine 5-diphospho)-2-C-methyl-D-erythritol + ATP -> 2-phospho-4-(cytidine 5-diphospho)-2-C-methyl-D-erythritol + ADP + proton  (cytosol)
   Genes: Selenomonas_ruminantium_L14__.RAST.CDS.810

5. 2-C-methyl-D-erythritol 2,4-cyclodiphosphate synthase, EC 4.6.1.12
   2-phospho-4-(cytidine 5-diphospho)-2-C-methyl-D-erythritol -> 2-C-methyl-D-erythritol 2,4-cyclodiphosphate + CMP  (cytosol)
   Genes: Selenomonas_ruminantium_L14__.RAST.CDS.845

6. 2C-methyl-D-erythritol 2,4 cyclodiphosphate dehydratase, EC 1.17.7.1
   2-C-methyl-D-erythritol 2,4-cyclodiphosphate + Nicotinamide adenine dinucleotide - reduced -> 1-hydroxy-2-methyl-2-(E)-butenyl 4-diphosphate + Water + Nicotinamide adenine dinucleotide  (cytosol)
   Genes: Selenomonas_ruminantium_L14__.RAST.CDS.1155

7. 1-hydroxy-2-methyl-2-(E)-butenyl 4-diphosphate reductase (dmpp), EC 1.17.1.2
   1-hydroxy-2-methyl-2-(E)-butenyl 4-diphosphate + proton + Nicotinamide adenine dinucleotide - reduced -> Dimethylallyl diphosphate + Water + Nicotinamide adenine dinucleotide  (cytosol)
   Genes: Selenomonas_ruminantium_L14__.RAST.CDS.960

8. 4-hydroxy-3-methylbut-2-enyl diphosphate reductase (NADP), reversible, EC 1.17.1.2
   1-hydroxy-2-methyl-2-(E)-butenyl 4-diphosphate + proton + Nicotinamide adenine dinucleotide phosphate - reduced <-> Dimethylallyl diphosphate + Water + Nicotinamide adenine dinucleotide phosphate  (cytosol)
   Genes: Selenomonas_ruminantium_L14__.RAST.CDS.960

9. 1-hydroxy-2-methyl-2-(E)-butenyl 4-diphosphate reductase (ipdp), EC 1.17.1.2
   1-hydroxy-2-methyl-2-(E)-butenyl 4-diphosphate + proton + Nicotinamide adenine dinucleotide - reduced -> Water + Isopentenyl diphosphate + Nicotinamide adenine dinucleotide  (cytosol)
   Genes: Selenomonas_ruminantium_L14__.RAST.CDS.960

10. geranylgeranyltranstransferase, EC 2.5.1.81
   2-trans,6-trans,10-trans-geranylgeranyl diphosphate(3-) + Isopentenyl diphosphate -> all-trans-Pentaprenyl diphosphate + Diphosphate  (cytosol)
   Genes: Selenomonas_ruminantium_L14__.RAST.CDS.1442 or Selenomonas_ruminantium_L14__.RAST.CDS.995

11. trans-pentaprenyltranstransferase, EC 2.5.1.90
   Isopentenyl diphosphate + all-trans-Pentaprenyl diphosphate -> all-trans-Hexaprenyl diphosphate + Diphosphate  (cytosol)
   Genes: Selenomonas_ruminantium_L14__.RAST.CDS.1442 or Selenomonas_ruminantium_L14__.RAST.CDS.995

12. trans-hexaprenyltranstransferase, EC 2.5.1.30
   all-trans-Hexaprenyl diphosphate + Isopentenyl diphosphate -> all-trans-Heptaprenyl diphosphate + Diphosphate  (cytosol)
   Genes: Selenomonas_ruminantium_L14__.RAST.CDS.1442 and Selenomonas_ruminantium_L14__.RAST.CDS.995

13. all-trans-Heptaprenyltransferase, EC 2.5.1.90
   all-trans-Heptaprenyl diphosphate + Isopentenyl diphosphate -> all-trans-Octaprenyl diphosphate + Diphosphate  (cytosol)

14. isopentenyl-diphosphateNAD(P)+ oxidoreductase, EC 1.17.1.2
   1-hydroxy-2-methyl-2-(E)-butenyl 4-diphosphate + proton + Nicotinamide adenine dinucleotide phosphate - reduced -> Water + Isopentenyl diphosphate + Nicotinamide adenine dinucleotide phosphate  (cytosol)
   Genes: Selenomonas_ruminantium_L14__.RAST.CDS.960